Acidovorax_sp__Leaf84_SEED_model (roschlec/phdproject): Amino sugar and nucleotide sugar metabolism
Organism: Acidovorax sp. Leaf84
7 reactions and 9 genes.
The model file names no subsystems; reactions are grouped by the subsystem or pathway that their identifiers have in BiGG, VMH, KEGG or MetaCyc, so a group may be only a fragment of its pathway.

1. CDPglucose 4,6-hydro-lyase, EC 4.2.1.45
   CDP-glucose → H2O + CDP-4-dehydro-6-deoxy-D-glucose  (cytosol_0)
   Genes: fig|1736240.5.peg.3891 or fig|1736240.5.peg.1315

2. UDP-N-acetylmuramate:NADP+ oxidoreductase, EC 1.1.1.158, 1.3.1.98
   NADP + UDP-MurNAc ⇌ NADPH + H+ + UDP-N-acetylglucosamine enolpyruvate  (cytosol_0)
   Genes: fig|1736240.5.peg.1422

3. Phosphoenolpyruvate UDP N acetyl D glucosamine 1 carboxyvinyl transferase, EC 2.5.1.7
   UDP-N-acetylglucosamine + Phosphoenolpyruvate ⇌ Phosphate + UDP-N-acetylglucosamine enolpyruvate  (cytosol_0)
   Genes: fig|1736240.5.peg.2402 or fig|1736240.5.peg.2243

4. Acetyl-CoA:D-glucosamine-1-phosphate N-acetyltransferase, EC 2.3.1.157
   Acetyl-CoA + D-Glucosamine1-phosphate → CoA + H+ + N-Acetyl-D-glucosamine1-phosphate  (cytosol_0)
   Genes: fig|1736240.5.peg.1833 and fig|1736240.5.peg.1833

5. UTP:N-acetyl-alpha-D-glucosamine-1-phosphate uridylyltransferase, EC 2.7.7.23
   UTP + N-Acetyl-D-glucosamine1-phosphate ⇌ PPi + UDP-N-acetylglucosamine  (cytosol_0)
   Genes: (fig|1736240.5.peg.1833 and fig|1736240.5.peg.1833) or fig|1736240.5.peg.2385

6. UDP-N-acetyl-D-glucosamine 4-epimerase, EC 5.1.3.2, 5.1.3.7
   UDP-N-acetylglucosamine ⇌ UDP-N-acetyl-D-galactosamine  (cytosol_0)
   Genes: fig|1736240.5.peg.3203

7. D-Glucosamine 1-phosphate 1,6-phosphomutase, EC 5.4.2.10
   D-Glucosamine1-phosphate ⇌ D-Glucosamine phosphate  (cytosol_0)
   Genes: fig|1736240.5.peg.1012